Fatty acid biosynthesis in Corynebacterium casei LMG S-19264
Subsystem of KBase model GCF_000550785.1, a genome-scale metabolic model of Corynebacterium casei LMG S-19264. It holds 13 reactions and 7 genes.
The model file names no subsystems; reactions are grouped by the subsystem or pathway that their identifiers have in BiGG, VMH, KEGG or MetaCyc, so a group may be only a fragment of its pathway.

1. biotin-carboxyl-carrier-protein:carbon-dioxide ligase (ADP-forming), EC 6.3.4.14
   ATP + H2CO3 + Holo-[carboxylase] ⇌ ADP + Phosphate + H+ + Carboxybiotin-carboxyl-carrier protein  (cytosol)
   Genes: CCASEI_RS03525 and CCASEI_RS13285
   KEGG R04385

2. (3R)-3-Hydroxypalmitoyl-[acyl-carrier-protein]:NADP+ oxidoreductase, EC 1.1.1.100, 2.3.1.85, 2.3.1.86
   NADP + R-3-hydroxypalmitoyl-acyl-carrierprotein- ⇌ NADPH + 3-oxohexadecanoyl-acp  (cytosol)
   Genes: CCASEI_RS11585
   KEGG R04543

3. (3R)-3-Hydroxydodecanoyl-[acyl-carrier-protein]:NADP+ oxidoreductase, EC 1.1.1.100, 2.3.1.85, 2.3.1.86
   NADP + D-3-Hydroxydodecanoyl-[acp] ⇌ NADPH + 3-oxododecanoyl-acp  (cytosol)
   Genes: CCASEI_RS11585
   KEGG R04964

4. (3R)-3-Hydroxydecanoyl-[acyl-carrier-protein]:NADP+ oxidoreductase, EC 1.1.1.100, 2.3.1.85, 2.3.1.86
   NADP + (R)-3-Hydroxydecanoyl-[acyl-carrier protein] ⇌ NADPH + H+ + 3-oxodecanoyl-acp  (cytosol)
   Genes: CCASEI_RS11585
   KEGG R04534

5. (3R)-3-Hydroxyhexanoyl-[acyl-carrier-protein]:NADP+ oxidoreductase, EC 1.1.1.100, 2.3.1.85, 2.3.1.86
   NADP + D-3-Hydroxyhexanoyl-[acp] ⇌ NADPH + 3-Oxohexanoyl-[acp]  (cytosol)
   Genes: CCASEI_RS11585
   KEGG R04953

6. fatty-acid--CoA ligase (hexadecenoate), peroxisomal
   ATP + CoA + hexadecenoate → PPi + AMP + Hexadecenoyl-CoA  (cytosol)
   Genes: CCASEI_RS04415 and CCASEI_RS02240 and CCASEI_RS02235 and CCASEI_RS02230

7. (3R)-3-Hydroxybutanoyl-[acyl-carrier protein]:NADP+ oxidoreductase, EC 1.1.1.100, 2.3.1.85, 2.3.1.86
   NADP + (R)-3-Hydroxybutanoyl-[acyl-carrier protein] ⇌ NADPH + Acetoacetyl-ACP  (cytosol)
   Genes: CCASEI_RS11585
   KEGG R04533

8. FabH, EC 2.3.1.180
   CoA + CO2 + Acetoacetyl-ACP → Acetyl-CoA + Malonyl-acyl-carrierprotein-  (cytosol)

9. dodecanoyl-[acyl-carrier-protein]:malonyl-[acyl-carrier-protein] C-acyltransferase (decarboxylating), EC 2.3.1.179, 2.3.1.180, 2.3.1.41
   Dodecanoyl-ACP + Malonyl-acyl-carrierprotein- → CO2 + 3-oxotetradecanoyl-acp + ACP  (cytosol)
   KEGG R04726

10. (3R)-3-Hydroxytetradecanoyl-[acyl-carrier-protein]:NADP+ oxidoreductase, EC 1.1.1.100, 2.3.1.85, 2.3.1.86
   NADP + HMA ⇌ NADPH + 3-oxotetradecanoyl-acp  (cytosol)
   Genes: CCASEI_RS11585
   KEGG R04566

11. fatty-acyl-ACP synthase (n-C14:0ACP), mitochondrial
   H2O + 2 NADP + CO2 + Myristoyl-ACP + ACP → 2 NADPH + 2 H+ + Dodecanoyl-ACP + Malonyl-acyl-carrierprotein-  (cytosol)

12. Palmitate:CoA ligase (AMP-forming), EC 6.2.1.3
   ATP + CoA + Palmitate → PPi + AMP + H+ + Palmitoyl-CoA  (cytosol)
   Genes: CCASEI_RS04415 and CCASEI_RS02240 and CCASEI_RS02235 and CCASEI_RS02230
   KEGG R01280

13. (3R)-3-Hydroxyoctanoyl-[acyl-carrier-protein]:NADP+ oxidoreductase, EC 1.1.1.100, 2.3.1.85, 2.3.1.86
   NADP + (R)-3-Hydroxyoctanoyl-[acyl-carrier protein] ⇌ NADPH + H+ + 3-oxooctanoyl-acp  (cytosol)
   Genes: CCASEI_RS11585
   KEGG R04536

Genes: CCASEI_RS03525, CCASEI_RS13285, CCASEI_RS11585, CCASEI_RS04415, CCASEI_RS02240, CCASEI_RS02235, CCASEI_RS02230